Vitamin B6 metabolism in an organism or community that the file does not name
Subsystem of HOT1A3_5OrMore_gapfill_model_SEED_model (wosnat/HOT1A3-model), a genome-scale metabolic model of an organism or community that the file does not name. It holds 9 reactions and 7 genes.
The model file names no subsystems; reactions are grouped by the subsystem or pathway that their identifiers have in BiGG, VMH, KEGG or MetaCyc, so a group may be only a fragment of its pathway.

1. pyridoxine 5'-phosphate synthase (rxn04070_c0), EC 2.6.99.2
   1-deoxy-D-xylulose5-phosphate + 3-Amino-2-oxopropyl phosphate => 2 H2O + Phosphate + H+ + Pyridoxine phosphate  (cytosol_0)
   Genes: ACZ81_RS03545

2. Pyridoxine 5-phosphate:oxygen oxidoreductase (deaminating) (rxn00209_c0), EC 1.4.3.5
   O2 + Pyridoxine phosphate => Pyridoxal phosphate + H2O2  (cytosol_0)
   Genes: ACZ81_RS13095

3. D-erythrose 4-phosphate:NAD+ oxidoreductase (rxn01331_c0), EC 1.2.1.72
   H2O + NAD + D-Erythrose4-phosphate => NADH + 2 H+ + 4-Phosphoerythronate  (cytosol_0)
   Genes: ACZ81_RS03940

4. 4-phospho-D-erythronate:NAD+ 2-oxidoreductase (rxn02939_c0), EC 1.1.1.290
   NAD + 4-Phosphoerythronate <=> NADH + H+ + 2-Oxo-3-hydroxy-4-phosphobutanoate  (cytosol_0)
   Genes: ACZ81_RS12310

5. O-Phospho-4-hydroxy-L-threonine:2-oxoglutarate aminotransferase (rxn03445_c0), EC 2.6.1.52
   2-Oxoglutarate + 4-(Phosphonooxy)-threonine <=> L-Glutamate + 2-Oxo-3-hydroxy-4-phosphobutanoate  (cytosol_0)
   Genes: ACZ81_RS10685

6. Pyridoxamine-5'-phosphate:oxygen oxidoreductase (deaminating) (rxn00208_c0), EC 1.4.3.5
   H2O + O2 + Pyridoxamine phosphate => NH3 + Pyridoxal phosphate + H2O2  (cytosol_0)
   Genes: ACZ81_RS13095

7. NAD-dependent threonine 4-phosphate dehydrogenase (rxn03951_c0), EC 1.1.1.262
   NAD + 4-(Phosphonooxy)-threonine <=> NADH + H+ + 2-Amino-3-oxo-4-phosphonooxybutyrate  (cytosol_0)
   Genes: ACZ81_RS03495

8. O-Phospho-4-hydroxy-L-threonine phospho-lyase (adding water) (rxn03446_c0), EC 4.2.3.1
   H2O + 4-(Phosphonooxy)-threonine => Phosphate + 4-Hydroxy-L-threonine  (cytosol_0)
   Genes: ACZ81_RS15055

9. Pyridoxine:oxygen oxidoreductase (deaminating) (rxn01252_c0), EC 1.1.3.12, 1.4.3.5
   O2 + Pyridoxol => H2O2 + Pyridoxal  (cytosol_0)
   Genes: ACZ81_RS13095

Genes: ACZ81_RS03545, ACZ81_RS03940, ACZ81_RS13095, ACZ81_RS03495, ACZ81_RS12310, ACZ81_RS15055, ACZ81_RS10685